# ABC transporters - Granulibacter bethesdensis CGDNIH1
KEGG pathway gbe02010
Organism: Granulibacter bethesdensis CGDNIH1 (Prokaryotes > Bacteria > Alphaproteobacteria > Granulibacter)
The steps and any description are KEGG's general ones. This genome's genes are matched to them by orthology.
Class: Environmental Information Processing > Membrane transport

[Interactions and regulation (reference wiring, genes placed by orthology)]
- Sulfate/Thiosulfate is linked to the complex of GbCGDNIH1_1899 [cysA] + GbCGDNIH1_1898 [cysW] + GbCGDNIH1_1897 [cysU] (relation type not given).
- Orthophosphate is linked to the complex of GbCGDNIH1_0913 [pstB] + GbCGDNIH1_0912 [pstA] + GbCGDNIH1_0911 [pstC] + GbCGDNIH1_0910 [pstS] (relation type not given).
- Lipopolysaccharide is linked to the complex of GbCGDNIH1_1819 [wzt] + GbCGDNIH1_1818 [wzm] (relation type not given).
- Alkanesulfonate is linked to the complex of GbCGDNIH1_0538 [ssuB]/GbCGDNIH1_1268 [ssuB] + GbCGDNIH1_0539 [ssuC]/GbCGDNIH1_1267 [ssuC] + GbCGDNIH1_0257 [ssuA]/GbCGDNIH1_1266 [ssuA] (relation type not given).
- Molybdate is linked to the complex of GbCGDNIH1_2124 [modC] + GbCGDNIH1_1897a [modB] + GbCGDNIH1_2126 [modA] (relation type not given).
- L-Amino acid is linked to GbCGDNIH1_0020 [aapP] (relation type not given).
- Lipoprotein is linked to the complex of GbCGDNIH1_1282 [lolD] + GbCGDNIH1_1283 [lolC_E_F] (relation type not given).
- Lipopolysaccharide is linked to the complex of GbCGDNIH1_0697 [lptB] + GbCGDNIH1_0250 [lptG]/GbCGDNIH1_2198 [lptG] + GbCGDNIH1_0249 [lptF]/GbCGDNIH1_2199 [lptF] (relation type not given).
- Heme is linked to the complex of GbCGDNIH1_0405 [ccmA] + GbCGDNIH1_0406 [ccmB] + GbCGDNIH1_0271 [ccmC] (relation type not given).
- Betaine/Choline/L-Proline is linked to the complex of GbCGDNIH1_0086 [proV] + GbCGDNIH1_0085 [proW] + GbCGDNIH1_0084 [proX] (relation type not given).
- L-Valine/L-Leucine/L-Isoleucine is linked to the complex of GbCGDNIH1_1484 [livF] + GbCGDNIH1_1488 [livG] + GbCGDNIH1_1486 [livM] + GbCGDNIH1_1487 [livH] + GbCGDNIH1_1485 [livK] (relation type not given).
- Urea is linked to the complex of GbCGDNIH1_1832 [urtE] + GbCGDNIH1_1833 [urtD] + GbCGDNIH1_1834 [urtC] + GbCGDNIH1_1835 [urtB] + GbCGDNIH1_1836 [urtA] (relation type not given).
- Phospholipid is linked to the complex of GbCGDNIH1_1424 [mlaF]/GbCGDNIH1_1453 [mlaF]/GbCGDNIH1_2220 [mlaF] + GbCGDNIH1_1423 [mlaE]/GbCGDNIH1_1452 [mlaE]/GbCGDNIH1_2219 [mlaE] + GbCGDNIH1_0204 [mlaC]/GbCGDNIH1_2403 [mlaC] + GbCGDNIH1_1425 [mlaD]/GbCGDNIH1_1454 [mlaD]/GbCGDNIH1_1735 [mlaD] (relation type not given).

[Genes]
- GbCGDNIH1_1896: Sulfate-binding protein [K23163]
- GbCGDNIH1_1897: Sulfate transport system permease protein cysT [K02046]
- GbCGDNIH1_1898: Sulfate transport system permease protein cysW [K02047]
- GbCGDNIH1_1899: Sulfate transport ATP-binding protein cysA [K02045; EC 7.3.2.3]
- GbCGDNIH1_0257: Alkanesulfonates-binding protein [K15553]
- GbCGDNIH1_1266: ABC transporter substrate-binding protein [K15553]
- GbCGDNIH1_0539: Alkanesulfonates transport system permease protein [K15554]
- GbCGDNIH1_1267: Alkanesulfonates transport system permease protein [K15554]
- GbCGDNIH1_0538: Alkanesulfonates transport ATP-binding protein [K15555; EC 7.6.2.14]
- GbCGDNIH1_1268: Alkanesulfonates transport ATP-binding protein [K15555; EC 7.6.2.14]
- GbCGDNIH1_2126: Molybdate-binding protein [K02020]
- GbCGDNIH1_1897a: Molybdenum transport system permease protein modB [K02018]
- GbCGDNIH1_2124: Molybdenum transport ATP-binding protein modC [K02017; EC 7.3.2.5]
- GbCGDNIH1_0084: Glycine betaine/L-proline transport system binding protein proX [K02002]
- GbCGDNIH1_0085: Glycine betaine/L-proline transport system permease protein proW [K02001]
- GbCGDNIH1_0086: Glycine betaine/L-proline transport ATP-binding protein proV [K02000; EC 7.6.2.9]
- GbCGDNIH1_0204: Toluene transport system Ttg2D protein [K07323]
- GbCGDNIH1_2403: Toluene transport system Ttg2D protein [K07323]
- GbCGDNIH1_1425: ABC transporter substrate-binding protein [K02067]
- GbCGDNIH1_1454: Paraquat-inducible protein B [K02067]
- GbCGDNIH1_1735: Toluene transport system Ttg2C protein [K02067]
- GbCGDNIH1_1423: ABC transporter permease protein [K02066]
- GbCGDNIH1_1452: ABC transporter permease protein [K02066]
- GbCGDNIH1_2219: ABC transporter permease protein [K02066]
- GbCGDNIH1_1424: ABC transporter ATP-binding protein [K02065]
- GbCGDNIH1_1453: ABC transporter ATP-binding protein [K02065]
- GbCGDNIH1_2220: ABC transporter ATP-binding protein [K02065]
- GbCGDNIH1_0910: Phosphate-binding protein [K02040]
- GbCGDNIH1_0911: Phosphate transport system permease protein pstC [K02037]
- GbCGDNIH1_0912: Phosphate transport system permease protein pstA [K02038]
- GbCGDNIH1_0913: Phosphate transport ATP-binding protein pstB [K02036; EC 7.3.2.1]
- GbCGDNIH1_0020: General L-amino acid transport ATP-binding protein aapP [K09972; EC 7.4.2.1]
- GbCGDNIH1_1485: Leucine-, isoleucine-, valine-, threonine-, and alanine-binding protein [K01999]
- GbCGDNIH1_1487: Branched-chain amino acid transport system permease protein livH [K01997]
- GbCGDNIH1_1486: Branched-chain amino acid transport system permease protein livM [K01998]
- GbCGDNIH1_1488: Branched-chain amino acid transport ATP-binding protein livG [K01995]
- GbCGDNIH1_1484: Branched-chain amino acid transport ATP-binding protein livF [K01996]
- GbCGDNIH1_1836: Amide-urea binding protein [K11959]
- GbCGDNIH1_1835: Amide-urea transport system permease protein [K11960]
- GbCGDNIH1_1834: Amide-urea transport system permease protein [K11961]
- GbCGDNIH1_1833: Amide-urea transport ATP-binding protein [K11962]
- GbCGDNIH1_1832: Amide-urea transport ATP-binding protein [K11963]
- GbCGDNIH1_1990: Oligopeptide-binding protein oppA [K13893]
- GbCGDNIH1_1989: Oligopeptide transport system permease protein oppB [K13894]
- GbCGDNIH1_1988: Oligopeptide transport system permease protein oppC [K13895]
- GbCGDNIH1_1987: Oligopeptide transport ATP-binding protein oppF [K13896]
- GbCGDNIH1_1818: Polysaccharide export ABC transporter permease protein [K09690]
- GbCGDNIH1_1819: Polysaccharide export ATP-binding protein [K09691; EC 7.5.2.14]
- GbCGDNIH1_1283: Lipoprotein releasing system transmembrane protein lolE [K09808]
- GbCGDNIH1_1282: Lipoprotein releasing system ATP-binding protein lolD [K09810; EC 7.6.2.-]
- GbCGDNIH1_0271: Heme chaperone heme-lyase [K02195]
- GbCGDNIH1_0406: Heme exporter protein B [K02194]
- GbCGDNIH1_0405: Heme exporter protein A [K02193; EC 7.6.2.5]
- GbCGDNIH1_0249: Permease [K07091]
- GbCGDNIH1_2199: putative membrane spanning protein [K07091]
- GbCGDNIH1_0250: putative membrane spanning protein [K11720]
- GbCGDNIH1_2198: putative membrane spanning protein [K11720]
- GbCGDNIH1_0697: ABC transporter ATP-binding protein [K06861; EC 7.5.2.5]
- GbCGDNIH1_0132: Cell division protein ftsX [K09811]
- GbCGDNIH1_0131: Cell division ATP-binding protein ftsE [K09812]
- GbCGDNIH1_1628: Transporter [K11085; EC 7.5.2.6]
- GbCGDNIH1_0193: Type I protein secretion transmembrane subunit [K11004]
- GbCGDNIH1_0612: Multidrug resistance ABC transporter ATP-binding and permease protein [K24821]
- GbCGDNIH1_0875: ABC transporter ATP-binding protein [K16012]
- GbCGDNIH1_0874: Transporter [K16013]
- GbCGDNIH1_0884: ABC transporter ATP-binding protein [K02471]
